E_limosum (behzadk/ParaGEM): Cell wall
Organism: an organism or community that the file does not name
8 reactions.
The model file names no subsystems; reactions are grouped by the subsystem or pathway that their identifiers have in BiGG, VMH, KEGG or MetaCyc, so a group may be only a fragment of its pathway.

reaction | equation | compartment | EC | gene rule | PMID
LIPO1S24_BS: Lipoteichoic acid synthesis  n24   linked  glucose substituted | 2400 UDPglucose + 2400 CDPglycerol + Diglucosyl 1 2 diacylglycerol → 2400 CMP + 4800 H+ + 2400 UDP + Lipoteichoic acid n24 linked glucose substituted | cytosol | - | - | -
LIPO2S24_BS: Lipoteichoic acid synthesis  n24   linked  N acetylglucosamine substituted | 2400 UDP-N-acetyl-D-glucosamine + 2400 CDPglycerol + Diglucosyl 1 2 diacylglycerol → 2400 CMP + 4800 H+ + 2400 UDP + Lipoteichoic acid n24 linked N acetyl D glucosamine | cytosol | - | - | -
LIPO3S24_BS: Lipoteichoic acid synthesis  n24   unliked  D alanine substituted | 2400 D-Alanine + 2400 ATP + 2400 H2O + 2400 CDPglycerol + Diglucosyl 1 2 diacylglycerol → 2400 AMP + 2400 CMP + 4800 H+ + 2400 Diphosphate + Lipoteichoic acid n24 linked D alanine substituted | cytosol | - | - | -
LIPO4S24_BS: Lipoteichoic acid synthesis  n24   linked  unsubstituted | 2400 CDPglycerol + Diglucosyl 1 2 diacylglycerol → 2400 CMP + 2400 H+ + Lipoteichoic acid n24 linked unsubstituted | cytosol | - | - | -
PPTGS_BS: Peptidoglycan subunit synthesis | Undecaprenyl-diphospho-N-acetylmuramoyl-(N-acetylglucosamine)-L-ala-D-glu-meso-2,6-diaminopimeloyl-D-ala-D-ala → H+ + Undecaprenyl diphosphate + Peptidoglycan subunit of Bacillus subtilis | cytosol | - | - | -
TECA1S45: Glycerol teichoic acid  n45   unlinked  unsubstituted | UDP-N-acetyl-D-glucosamine + UDP-N-acetyl-D-mannosamine + 45 CDPglycerol → 45 CMP + 46 H+ + UDP + UMP + Glycerol teichoic acid n45 unlinked unsubstituted | cytosol | - | - | -
TECA2S45: Glycerol teichoic acid  n45   unlinked  D ala substituted | 45 D-Alanine + 45 ATP + 45 H2O + UDP-N-acetyl-D-glucosamine + UDP-N-acetyl-D-mannosamine + 45 CDPglycerol → 45 AMP + 45 CMP + 91 H+ + 45 Diphosphate + UDP + UMP + Glycerol teichoic acid n45 unlinked D ala substituted | cytosol | - | - | -
TECA3S45: Glycerol teichoic acid  n45   unlinked  glucose substituted | H2O + UDP-N-acetyl-D-glucosamine + UDP-N-acetyl-D-mannosamine + 45 UDPglucose + 45 CDPglycerol → 45 CMP + 91 H+ + 46 UDP + UMP + Glycerol teichoic acid n45 unlinked glucose substituted | cytosol | - | - | -